Pathway: Peroxisome - Salmonella enterica subsp. enterica serovar Choleraesuis
KEGG pathway sec04146
Organism: Salmonella enterica subsp. enterica serovar Choleraesuis (Prokaryotes > Bacteria > Enterobacteria > Salmonella)
Derived from the reference map by orthology, which does not show that the pathway is active here.
Class: Cellular Processes > Transport and catabolism

Genes:
icdA (SCH_1189): isocitrate dehydrogenase in e14 prophage, specific for NADP+ [K00031; EC 1.1.1.42]
fadD (SCH_1811): acyl-CoA synthetase (long-chain-fatty-acid--CoA ligase) [K01897; EC 6.2.1.3]
yjaD (SCH_4047): putative NTP pyrophosphohydrolases containing a Zn-finger, probably nucleic-acid-binding [K03426; EC 3.6.1.22]
katE (SCH_1339): catalase; hydroperoxidase HPII(III), RpoS dependent [K03781; EC 1.11.1.6]
sodB (SCH_1450): superoxide dismutase, iron [K04564; EC 1.15.1.1]
sodA (SCH_3946): superoxide dismutase, manganese [K04564; EC 1.15.1.1]
sodC (SCH_0997): Gifsy-2 prophage superoxide dismutase precursor (Cu-Zn) [K04565; EC 1.15.1.1]
sodC (SCH_1459): copper/zinc superoxide dismutase [K04565; EC 1.15.1.1]
